Cardiolipin Biosynthesis CL(20:5(5Z,8Z,11Z,14Z,17Z)/20:2(11Z,14Z)/14:0/16:0) (PW335841)

Organism: Mus musculus
Category: Metabolic
Propagated by homology from PW248935

Summary:
Cardiolipin (CL) is an important component of the inner mitochondrial membrane where it constitutes about 20% of the total lipid composition. It is essential for the optimal function of numerous enzymes that are involved in mitochondrial energy metabolism (Wikipedia). Cardiolipin biosynthesis occurs mainly in the mitochondria, but there also exists an alternative synthesis route for CDP-diacylglycerol that takes place in the endoplasmic reticulum. This second route may supplement this pathway. All membrane-localized enzymes are coloured dark green in the image. First, dihydroxyacetone phosphate (or glycerone phosphate) from glycolysis is used by the cytosolic enzyme glycerol-3-phosphate dehydrogenase [NAD(+)] to synthesize sn-glycerol 3-phosphate. Second, the mitochondrial outer membrane enzyme glycerol-3-phosphate acyltransferase esterifies an acyl-group to the sn-1 position of sn-glycerol 3-phosphate to form 1-acyl-sn-glycerol 3-phosphate (lysophosphatidic acid or LPA). Third, the enzyme 1-acyl-sn-glycerol-3-phosphate acyltransferase converts LPA into phosphatidic acid (PA or 1,2-diacyl-sn-glycerol 3-phosphate) by esterifying an acyl-group to the sn-2 position of the glycerol backbone. PA is then transferred to the inner mitochondrial membrane to continue cardiolipin synthesis. Fourth, magnesium-dependent phosphatidate cytidylyltransferase catalyzes the conversion of PA into CDP-diacylglycerol. Fifth, CDP-diacylglycerol--glycerol-3-phosphate 3-phosphatidyltransferase synthesizes phosphatidylglycerophosphate (PGP). Sixth, phosphatidylglycerophosphatase and protein-tyrosine phosphatase dephosphorylates PGP to form phosphatidylglycerol (PG). Last, cardiolipin synthase catalyzes the synthesis of cardiolipin by transferring a phosphatidyl group from a second CDP-diacylglycerol to PG. It requires a divalent metal cation cofactor.

Proteins:
Glycerol-3-phosphate dehydrogenase [NAD(+)], cytoplasmic (Gpd1, P13707); Glycerol-3-phosphate dehydrogenase [NAD(+)], cytoplasmic (Gpd1, Q5DTS5); 1-Acyl-sn-glycerol-3-phosphate acyltransferase epsilon (Agpat5, Q9D1E8); 1-acyl-sn-glycerol-3-phosphate acyltransferase epsilon (Agpat5, Q8CGN6); Phosphatidate cytidylyltransferase 2 (Cds2, Q99L43); Phosphatidate cytidylyltransferase 2 (Cds2, Q6NSU1); CDP-diacylglycerol--glycerol-3-phosphate 3-phosphatidyltransferase, mitochondrial (Pgs1, Q8BHF7); CDP-diacylglycerol--glycerol-3-phosphate 3-phosphatidyltransferase, mitochondrial (Pgs1, Q8R4R7); Phosphatidylglycerophosphatase and protein-tyrosine phosphatase 1 (Ptpmt1, Q66GT5); Phosphatidylglycerophosphatase and protein-tyrosine phosphatase 1 (Ptpmt1, Q9D622); Glycerol-3-phosphate acyltransferase; Cardiolipin synthase

Genes in the diagram:
Gpam, Crls1

Metabolites:
CDP-DG(14:0/16:0); Coenzyme A; Cytidine monophosphate; Cytidine triphosphate; Dihydroxyacetone phosphate; Eicosadienoyl-CoA; Eicosapentaenoyl-CoA; Glycerol 3-phosphate; Hydrogen Ion; LysoPA(20:5(5Z,8Z,11Z,14Z,17Z)/0:0); NAD; NADH; PA(20:5(5Z,8Z,11Z,14Z,17Z)/20:2(11Z,14Z)); PG(16:0/16:0); Phosphate; Pyrophosphate; Water

Reactions among these elements:
1. Dihydroxyacetone phosphate + NADH => Glycerol 3-phosphate + NAD; catalysed by Glycerol-3-phosphate dehydrogenase [NAD(+)], cytoplasmic (Gpd1)
2. Eicosapentaenoyl-CoA + Glycerol 3-phosphate => Coenzyme A + LysoPA(20:5(5Z,8Z,11Z,14Z,17Z)/0:0); catalysed by Glycerol-3-phosphate acyltransferase (Gpam)